One subsystem of model_acidophilus_test (BioSystemsUM/biomeneco), a genome-scale metabolic model of an organism or community that the file does not name: 97 reactions.

- H2O + CMP <-> Cytosine + D-Ribose 5-phosphate in the inside. CMP + H2O <=> Cytosine + D-Ribose 5-phosphate (EC 3.2.2.10), no gene assigned. KEGG R00510.
- Uracil + D-Ribose 5-phosphate <-> H2O + Pseudouridine 5'-phosphate in the inside. Uracil + D-Ribose 5-phosphate <=> Pseudouridine 5'-phosphate + H2O (EC 4.2.1.70), no gene assigned. KEGG R01055.
- ATP + Pseudouridine <-> ADP + Pseudouridine 5'-phosphate in the inside. ATP + Pseudouridine <=> ADP + Pseudouridine 5'-phosphate (EC 2.7.1.83), no gene assigned. KEGG R03315.
- H2O + UMP <-> Uracil + D-Ribose 5-phosphate in the inside. UMP + H2O <=> Uracil + D-Ribose 5-phosphate (EC 3.2.2.10), no gene assigned. KEGG R12955.
- H2O + Cytosine <-> Ammonia + Uracil in the inside. Cytosine + H2O <=> Uracil + Ammonia (EC 3.5.4.1), no gene assigned. KEGG R00974.
- Oxygen + Uracil + Reduced FMN <-> FMN + (Z)-3-Ureidoacrylate peracid in the inside. Uracil + Reduced FMN + Oxygen <=> (Z)-3-Ureidoacrylate peracid + FMN (EC 1.14.99.46), no gene assigned. KEGG R09936.
- H+ + NADH + (Z)-3-Ureidoacrylate peracid <-> H2O + NAD+ + Ureidoacrylate in the inside. (Z)-3-Ureidoacrylate peracid + NADH + H+ <=> Ureidoacrylate + NAD+ + H2O, no gene assigned. KEGG R09981.
- H2O + Ureidoacrylate <-> Aminoacrylate + Carbamate in the inside. Ureidoacrylate + H2O <=> Aminoacrylate + Carbamate (EC 3.5.1.110), no gene assigned. KEGG R09980.
- H2O + (Z)-3-Ureidoacrylate peracid <-> (Z)-3-Peroxyaminoacrylate + Carbamate in the inside. (Z)-3-Ureidoacrylate peracid + H2O <=> (Z)-3-Peroxyaminoacrylate + Carbamate (EC 3.5.1.110), no gene assigned. KEGG R09947.
- (Z)-3-Peroxyaminoacrylate <-> Aminoacrylate in the inside. (Z)-3-Peroxyaminoacrylate <=> Aminoacrylate, no gene assigned. KEGG R09982.
- H2O + Aminoacrylate <-> Ammonia + 3-Oxopropanoate in the inside. Aminoacrylate + H2O <=> 3-Oxopropanoate + Ammonia, no gene assigned. KEGG R09983.
- 3-Hydroxypropanoate + NADP+ <-> H+ + NADPH + 3-Oxopropanoate in the inside. 3-Hydroxypropanoate + NADP+ <=> 3-Oxopropanoate + NADPH + H+ (EC 1.1.1.298), no gene assigned. KEGG R09289.
- H2O + Uridine <-> D-Ribose + Uracil in the inside. Uridine + H2O <=> Uracil + D-Ribose (EC 3.2.2.3, 3.2.2.8), no gene assigned. KEGG R01080.
- 5,6-Dihydrouracil + NAD+ <-> H+ + NADH + Uracil in the inside. 5,6-Dihydrouracil + NAD+ <=> Uracil + NADH + H+ (EC 1.3.1.1), no gene assigned. KEGG R00977.
- Diphosphate + UMP <-> Uracil + 5-Phospho-alpha-D-ribose 1-diphosphate in the inside. UMP + Diphosphate <=> Uracil + 5-Phospho-alpha-D-ribose 1-diphosphate (EC 2.4.2.9), no gene assigned. KEGG R00966.
- Uridine + Orthophosphate <-> Uracil + alpha-D-Ribose 1-phosphate in the inside. Uridine + Orthophosphate <=> Uracil + alpha-D-Ribose 1-phosphate (EC 2.4.2.2, 2.4.2.3), no gene assigned. KEGG R01876.
- Deoxyuridine + Orthophosphate <-> Uracil + 2-Deoxy-D-ribose 1-phosphate in the inside. Deoxyuridine + Orthophosphate <=> Uracil + 2-Deoxy-D-ribose 1-phosphate (EC 2.4.2.2, 2.4.2.3, 2.4.2.4), no gene assigned. KEGG R02484.
- 5,6-Dihydrouracil + NADP+ <-> H+ + NADPH + Uracil in the inside. 5,6-Dihydrouracil + NADP+ <=> Uracil + NADPH + H+ (EC 1.3.1.2), no gene assigned. KEGG R00978.
- H2O + dTMP <-> Thymine + 2-Deoxy-D-ribose 1-phosphate in the inside. dTMP + H2O <=> Thymine + 2-Deoxy-D-ribose 1-phosphate (EC 3.2.2.10), no gene assigned. KEGG R12956.
- NADP+ + (R)-5,6-Dihydrothymine <-> H+ + Thymine + NADPH in the inside. (R)-5,6-Dihydrothymine + NADP+ <=> Thymine + NADPH + H+ (EC 1.3.1.2), no gene assigned. KEGG R01415.
- NAD+ + (R)-5,6-Dihydrothymine <-> H+ + Thymine + NADH in the inside. (R)-5,6-Dihydrothymine + NAD+ <=> Thymine + NADH + H+ (EC 1.3.1.1), no gene assigned. KEGG R11026.
- H2O + 5-Methylcytosine <-> Ammonia + Thymine in the inside. 5-Methylcytosine + H2O <=> Thymine + Ammonia (EC 3.5.4.1), no gene assigned. KEGG R01411.
- Thymidine + Orthophosphate <-> Thymine + 2-Deoxy-D-ribose 1-phosphate in the inside. Thymidine + Orthophosphate <=> Thymine + 2-Deoxy-D-ribose 1-phosphate (EC 2.4.2.2, 2.4.2.4), no gene assigned. KEGG R01570.
- Orthophosphate + Cytidine <-> Cytosine + alpha-D-Ribose 1-phosphate in the inside. Cytidine + Orthophosphate <=> Cytosine + alpha-D-Ribose 1-phosphate (EC 2.4.2.2), no gene assigned. KEGG R02296.
- H2O + Cytidine <-> D-Ribose + Cytosine in the inside. Cytidine + H2O <=> Cytosine + D-Ribose (EC 3.2.2.8), no gene assigned. KEGG R02137.
- Diphosphate + Orotidine 5'-phosphate <-> Orotate + 5-Phospho-alpha-D-ribose 1-diphosphate in the inside. Orotidine 5'-phosphate + Diphosphate <=> Orotate + 5-Phospho-alpha-D-ribose 1-diphosphate (EC 2.4.2.10), no gene assigned. KEGG R01870.
- (S)-Dihydroorotate + Fumarate <-> Orotate + Succinate in the inside. (S)-Dihydroorotate + Fumarate <=> Orotate + Succinate (EC 1.3.98.1), no gene assigned. KEGG R01867.
- (S)-Dihydroorotate + NAD+ <-> H+ + Orotate + NADH in the inside. (S)-Dihydroorotate + NAD+ <=> Orotate + H+ + NADH (EC 1.3.1.14), no gene assigned. KEGG R01869.
- H2O + (R)-5,6-Dihydrothymine <-> (R)-3-Ureidoisobutyrate in the inside. (R)-5,6-Dihydrothymine + H2O <=> (R)-3-Ureidoisobutyrate (EC 3.5.2.2), no gene assigned. KEGG R03055.
- H2O + (R)-3-Ureidoisobutyrate <-> (R)-3-Amino-2-methylpropanoate + Ammonia + CO2 in the inside. (R)-3-Ureidoisobutyrate + H2O <=> (R)-3-Amino-2-methylpropanoate + CO2 + Ammonia (EC 3.5.1.6), no gene assigned. KEGG R04666.
- Orotidine 5'-phosphate <-> UMP + CO2 in the inside. Orotidine 5'-phosphate <=> UMP + CO2 (EC 4.1.1.23), no gene assigned. KEGG R00965.
- ATP + UMP <-> ADP + UDP in the inside. ATP + UMP <=> ADP + UDP (EC 2.7.4.22, 2.7.4.14, 2.7.4.4), no gene assigned. KEGG R00158.
- H2O + UDP <-> Orthophosphate + UMP in the inside. UDP + H2O <=> UMP + Orthophosphate (EC 3.6.1.6, 3.6.1.5), no gene assigned. KEGG R00155.
- GTP + Uridine <-> GDP + UMP in the inside. GTP + Uridine <=> GDP + UMP (EC 2.7.1.48), no gene assigned. KEGG R00968.
- H2O + UMP <-> Uridine + Orthophosphate in the inside. UMP + H2O <=> Uridine + Orthophosphate (EC 3.1.3.5), no gene assigned. KEGG R00963.
- H2O + 3'-UMP <-> Uridine + Orthophosphate in the inside. 3'-UMP + H2O <=> Uridine + Orthophosphate (EC 3.1.3.6), no gene assigned. KEGG R01877.
- ATP + Uridine <-> ADP + UMP in the inside. ATP + Uridine <=> ADP + UMP (EC 2.7.1.213, 2.7.1.48), no gene assigned. KEGG R00964.
- H2O + P1,P4-Bis(5'-uridyl) tetraphosphate <-> UTP + UMP in the inside. P1,P4-Bis(5'-uridyl) tetraphosphate + H2O <=> UTP + UMP (EC 3.6.1.17), no gene assigned. KEGG R00969.
- H2O + Thioredoxin disulfide + dUTP <-> UTP + Thioredoxin in the inside. dUTP + Thioredoxin disulfide + H2O <=> UTP + Thioredoxin (EC 1.17.4.2), no gene assigned. KEGG R02023.
- UTP + Ammonia + ATP <-> ADP + Orthophosphate + CTP in the inside. ATP + UTP + Ammonia <=> ADP + Orthophosphate + CTP (EC 6.3.4.2), no gene assigned. KEGG R00571.
- H2O + CTP <-> CDP + Orthophosphate in the inside. CTP + H2O <=> CDP + Orthophosphate (EC 3.6.1.5), no gene assigned. KEGG R00569.
- ATP + CDP <-> ADP + CTP in the inside. ATP + CDP <=> ADP + CTP (EC 2.7.4.6), no gene assigned. KEGG R00570.
- H2O + dCTP + Thioredoxin disulfide <-> Thioredoxin + CTP in the inside. dCTP + Thioredoxin disulfide + H2O <=> CTP + Thioredoxin (EC 1.17.4.2), no gene assigned. KEGG R02022.
- Formate + CTP <-> H2O + dCTP + CO2 in the inside. CTP + Formate <=> dCTP + CO2 + H2O (EC 1.1.98.6), no gene assigned. KEGG R11636.
- H2O + dCTP <-> Ammonia + dUTP in the inside. dCTP + H2O <=> dUTP + Ammonia (EC 3.5.4.13), no gene assigned. KEGG R02325.
- ATP + dUDP <-> ADP + dUTP in the inside. ATP + dUDP <=> ADP + dUTP (EC 2.7.4.6), no gene assigned. KEGG R02331.
- H2O + dUTP <-> Diphosphate + dUMP in the inside. dUTP + H2O <=> dUMP + Diphosphate (EC 3.6.1.23), no gene assigned. KEGG R02100.
- H2O + dUMP <-> Deoxyuridine + Orthophosphate in the inside. dUMP + H2O <=> Deoxyuridine + Orthophosphate (EC 3.1.3.89, 3.1.3.5), no gene assigned. KEGG R02102.
- ATP + Deoxyuridine <-> ADP + dUMP in the inside. ATP + Deoxyuridine <=> ADP + dUMP (EC 2.7.1.21, 2.7.1.145), no gene assigned. KEGG R02099.
- H2O + dCMP <-> Ammonia + dUMP in the inside. dCMP + H2O <=> dUMP + Ammonia (EC 3.5.4.12), no gene assigned. KEGG R01663.
- 2 H2O + dCTP <-> Diphosphate + Ammonia + dUMP in the inside. dCTP + 2 H2O <=> dUMP + Diphosphate + Ammonia (EC 3.5.4.30), no gene assigned. KEGG R07307.
- ATP + dUMP <-> ADP + dUDP in the inside. ATP + dUMP <=> ADP + dUDP (EC 2.7.4.4, 2.7.4.9), no gene assigned. KEGG R02098.
- H2O + dUDP + Thioredoxin disulfide <-> UDP + Thioredoxin in the inside. dUDP + Thioredoxin disulfide + H2O <=> Thioredoxin + UDP (EC 1.17.4.1), no gene assigned. KEGG R02018.
- H2O + dCDP + Thioredoxin disulfide <-> CDP + Thioredoxin in the inside. dCDP + Thioredoxin disulfide + H2O <=> Thioredoxin + CDP (EC 1.17.4.1), no gene assigned. KEGG R02024.
- H2O + CDP <-> CMP + Orthophosphate in the inside. CDP + H2O <=> CMP + Orthophosphate (EC 3.6.1.5), no gene assigned. KEGG R00514.
- CMP + ATP <-> ADP + CDP in the inside. ATP + CMP <=> ADP + CDP (EC 2.7.4.25, 2.7.4.14), no gene assigned. KEGG R00512.
- H2O + dUTP <-> dUDP + Orthophosphate in the inside. dUTP + H2O <=> dUDP + Orthophosphate (EC 3.6.1.39), no gene assigned. KEGG R02330.
- dUMP + 5,10-Methylenetetrahydrofolate <-> Dihydrofolate + dTMP in the inside. dUMP + 5,10-Methylenetetrahydrofolate <=> Dihydrofolate + dTMP (EC 2.1.1.45), no gene assigned. KEGG R02101.
- ATP + dTMP <-> ADP + dTDP in the inside. ATP + dTMP <=> ADP + dTDP (EC 2.7.4.12, 2.7.4.9), no gene assigned. KEGG R02094.
- ATP + dTDP <-> ADP + dTTP in the inside. ATP + dTDP <=> ADP + dTTP (EC 2.7.4.6), no gene assigned. KEGG R02093.
- H2O + dTTP <-> Diphosphate + dTMP in the inside. dTTP + H2O <=> dTMP + Diphosphate (EC 3.6.1.9), no gene assigned. KEGG R11323.
- ATP + Thymidine <-> ADP + dTMP in the inside. ATP + Thymidine <=> ADP + dTMP (EC 2.7.1.21, 2.7.1.145), no gene assigned. KEGG R01567.
- H2O + dTDP <-> dTMP + Orthophosphate in the inside. dTDP + H2O <=> dTMP + Orthophosphate (EC 3.6.1.5), no gene assigned. KEGG R02092.
- H2O + dTMP <-> Thymidine + Orthophosphate in the inside. dTMP + H2O <=> Thymidine + Orthophosphate (EC 3.1.3.89, 3.1.3.5, 3.1.3.35), no gene assigned. KEGG R01569.
- H+ + NADPH + dUMP + 5,10-Methylenetetrahydrofolate <-> NADP+ + dTMP + Tetrahydrofolate in the inside. 5,10-Methylenetetrahydrofolate + dUMP + NADPH + H+ <=> Tetrahydrofolate + dTMP + NADP+ (EC 2.1.1.148), no gene assigned. KEGG R06613.
- H2O + dCMP + 5,10-Methylenetetrahydrofolate <-> 5-Hydroxymethyldeoxycytidylate + Tetrahydrofolate in the inside. 5,10-Methylenetetrahydrofolate + H2O + dCMP <=> Tetrahydrofolate + 5-Hydroxymethyldeoxycytidylate (EC 2.1.2.8), no gene assigned. KEGG R01669.
- ADP + 2'-Deoxy-5-hydroxymethylcytidine-5'-diphosphate <-> ATP + 5-Hydroxymethyldeoxycytidylate in the inside. 2'-Deoxy-5-hydroxymethylcytidine-5'-diphosphate + ADP <=> 5-Hydroxymethyldeoxycytidylate + ATP (EC 2.7.4.12), no gene assigned. KEGG R00140.
- H2O + dTTP <-> dTDP + Orthophosphate in the inside. dTTP + H2O <=> dTDP + Orthophosphate (EC 3.6.1.39, 3.6.1.5), no gene assigned. KEGG R02095.
- H2O + Deoxycytidine <-> Ammonia + Deoxyuridine in the inside. Deoxycytidine + H2O <=> Deoxyuridine + Ammonia (EC 3.5.4.5), no gene assigned. KEGG R02485.
- UTP + Formate <-> H2O + CO2 + dUTP in the inside. UTP + Formate <=> dUTP + CO2 + H2O (EC 1.1.98.6), no gene assigned. KEGG R11635.
- H2O + dCTP <-> Diphosphate + dCMP in the inside. dCTP + H2O <=> dCMP + Diphosphate (EC 3.6.1.65, 3.6.1.12), no gene assigned. KEGG R01668.
- ATP + dCMP <-> ADP + dCDP in the inside. ATP + dCMP <=> ADP + dCDP (EC 2.7.4.25, 2.7.4.14), no gene assigned. KEGG R01665.
- ATP + dCDP <-> dCTP + ADP in the inside. ATP + dCDP <=> ADP + dCTP (EC 2.7.4.6), no gene assigned. KEGG R02326.
- ATP + Deoxycytidine <-> ADP + dCMP in the inside. ATP + Deoxycytidine <=> ADP + dCMP (EC 2.7.1.145, 2.7.1.213, 2.7.1.74), no gene assigned. KEGG R01666.
- H2O + dCMP <-> Deoxycytidine + Orthophosphate in the inside. dCMP + H2O <=> Deoxycytidine + Orthophosphate (EC 3.1.3.89, 3.1.3.5), no gene assigned. KEGG R01664.
- H2O + UTP + ATP + L-Glutamine <-> L-Glutamate + ADP + Orthophosphate + CTP in the inside. ATP + UTP + L-Glutamine + H2O <=> ADP + Orthophosphate + CTP + L-Glutamate (EC 6.3.4.2), no gene assigned. KEGG R00573.
- H2O + 2 ATP + HCO3- + L-Glutamine <-> L-Glutamate + Carbamoyl phosphate + 2 ADP + Orthophosphate in the inside. 2 ATP + L-Glutamine + HCO3- + H2O <=> 2 ADP + Orthophosphate + L-Glutamate + Carbamoyl phosphate (EC 6.3.5.5), no gene assigned. KEGG R00575.
- L-Aspartate + Carbamoyl phosphate <-> N-Carbamoyl-L-aspartate + Orthophosphate in the inside. Carbamoyl phosphate + L-Aspartate <=> Orthophosphate + N-Carbamoyl-L-aspartate (EC 2.1.3.2), no gene assigned. KEGG R01397.
- (S)-Dihydroorotate + H2O <-> N-Carbamoyl-L-aspartate in the inside. (S)-Dihydroorotate + H2O <=> N-Carbamoyl-L-aspartate (EC 3.5.2.3), no gene assigned. KEGG R01993.
- H2O + CTP <-> Diphosphate + CMP in the inside. CTP + H2O <=> CMP + Diphosphate (EC 3.6.1.65, 3.6.1.9), no gene assigned. KEGG R00515.
- H2O + UTP <-> Diphosphate + UMP in the inside. UTP + H2O <=> UMP + Diphosphate (EC 3.6.1.9), no gene assigned. KEGG R00662.
- H2O + UTP <-> UDP + Orthophosphate in the inside. UTP + H2O <=> UDP + Orthophosphate (EC 3.6.1.39, 3.6.1.5), no gene assigned. KEGG R00159.
- ATP + UDP <-> UTP + ADP in the inside. ATP + UDP <=> ADP + UTP (EC 2.7.4.6), no gene assigned. KEGG R00156.
- H2O + Cytidine <-> Ammonia + Uridine in the inside. Cytidine + H2O <=> Uridine + Ammonia (EC 3.5.4.5), no gene assigned. KEGG R01878.
- H2O + CMP <-> Orthophosphate + Cytidine in the inside. CMP + H2O <=> Cytidine + Orthophosphate (EC 3.1.3.91, 3.1.3.5), no gene assigned. KEGG R00511.
- ATP + Cytidine <-> CMP + ADP in the inside. ATP + Cytidine <=> ADP + CMP (EC 2.7.1.213, 2.7.1.48), no gene assigned. KEGG R00513.
- H2O + 3'-CMP <-> Orthophosphate + Cytidine in the inside. 3'-CMP + H2O <=> Cytidine + Orthophosphate (EC 3.1.3.6), no gene assigned. KEGG R02370.
- GTP + Cytidine <-> CMP + GDP in the inside. GTP + Cytidine <=> GDP + CMP (EC 2.7.1.48), no gene assigned. KEGG R00517.
- 2'-Deoxy-5-hydroxymethylcytidine-5'-diphosphate + ATP <-> 2'-Deoxy-5-hydroxymethylcytidine-5'-triphosphate + ADP in the inside. 2'-Deoxy-5-hydroxymethylcytidine-5'-diphosphate + ATP <=> 2'-Deoxy-5-hydroxymethylcytidine-5'-triphosphate + ADP (EC 2.7.4.6), no gene assigned. KEGG R00139.
- H2O + Barbiturate <-> 3-Oxo-3-ureidopropanoate in the inside. Barbiturate + H2O <=> 3-Oxo-3-ureidopropanoate (EC 3.5.2.1), no gene assigned. KEGG R02139.
- H2O + 3-Oxo-3-ureidopropanoate <-> Urea + Malonate in the inside. 3-Oxo-3-ureidopropanoate + H2O <=> Malonate + Urea (EC 3.5.1.95), no gene assigned. KEGG R07629.
- H2O + 3-Oxo-3-ureidoisobutyrate <-> Urea + Methylmalonate in the inside. 3-Oxo-3-ureidoisobutyrate + H2O <=> Methylmalonate + Urea (EC 3.5.1.95), no gene assigned. KEGG R10778.
- H2O + 2',3'-Cyclic CMP <-> 3'-CMP in the inside. 2',3'-Cyclic CMP + H2O <=> 3'-CMP (EC 3.1.4.16), no gene assigned. KEGG R03929.
- H2O + 5-Methylbarbiturate <-> 3-Oxo-3-ureidoisobutyrate in the inside. 5-Methylbarbiturate + H2O <=> 3-Oxo-3-ureidoisobutyrate (EC 3.5.2.1), no gene assigned. KEGG R10777.
- H2O + 2',3'-Cyclic UMP <-> 3'-UMP in the inside. 2',3'-Cyclic UMP + H2O <=> 3'-UMP (EC 3.1.4.16), no gene assigned. KEGG R03538.
- H2O + 5,6-Dihydrouracil <-> 3-Ureidopropionate in the inside. 5,6-Dihydrouracil + H2O <=> 3-Ureidopropionate (EC 3.5.2.2), no gene assigned. KEGG R02269.
- H2O + 3-Ureidopropionate <-> Ammonia + beta-Alanine + CO2 in the inside. 3-Ureidopropionate + H2O <=> beta-Alanine + CO2 + Ammonia (EC 3.5.1.6), no gene assigned. KEGG R00905.

Subsystem: Pyrimidine metabolism